De Novo Triacylglycerol Biosynthesis TG(20:3(5Z,8Z,11Z)/22:4(7Z,10Z,13Z,16Z)/20:3(5Z,8Z,11Z)) (SMP0023279, PW024154)

Organism: Homo sapiens
Category: Metabolite Pathway / Metabolic

Description:
A triglyceride (TG, triacylglycerol, TAG, or triacylglyceride) is an ester derived from glycerol and three fatty acids. Triglycerides are the main constituents of body fat in humans and other animals, as well as vegetable fat. They are also present in the blood to enable the bidirectional transference of adipose fat and blood glucose from the liver, and are a major component of human skin oils. (Wikipedia) De novo biosynthesis of triglycerides is also known as the phosphatidic acid pathway, and it is mainly associated with the liver and adipose tissue. All membrane-localized enzymes are coloured dark green in the image. First, dihydroxyacetone phosphate (or glycerone phosphate) from glycolysis is used by the cytosolic enzyme glycerol-3-phosphate dehydrogenase [NAD(+)] to synthesize sn-glycerol 3-phosphate. Second, the mitochondrial outer membrane enzyme glycerol-3-phosphate acyltransferase esterifies an acyl-group to the sn-1 position of sn-glycerol 3-phosphate to form 1-acyl-sn-glycerol 3-phosphate (lysophosphatidic acid or LPA). The next three steps are localized to the endoplasmic reticulum membrane. The enzyme 1-acyl-sn-glycerol-3-phosphate acyltransferase converts LPA into phosphatidic acid (1,2-diacyl-sn-glycerol 3-phosphate) by esterifying an acyl-group to the sn-2 position of the glycerol backbone. Next, magnesium-dependent phosphatidate phosphatase catalyzes the conversion of phosphatidic acid into diacylglycerol. Last, the enzyme diacylglycerol O-acyltransferase synthesizes triacylglycerol from diacylglycerol and a fatty acyl-CoA.

Proteins:
Glycerol-3-phosphate acyltransferase 1, mitochondrial (GPAM, Q9HCL2); Glycerol-3-phosphate dehydrogenase [NAD(+)], cytoplasmic (GPD1, P21695); 1-acyl-sn-glycerol-3-phosphate acyltransferase alpha (AGPAT1, Q99943); Diacylglycerol O-acyltransferase 1 (DGAT1, O75907); Phosphatidate phosphatase LPIN1 (LPIN1, Q14693)

Metabolites:
Adrenoyl-CoA; Coenzyme A; DG(20:3(5Z,8Z,11Z)/22:4(7Z,10Z,13Z,16Z)/0:0); Dihydroxyacetone phosphate; Glycerol 3-phosphate; Hydrogen Ion; LPA(20:3(5Z,8Z,11Z)/0:0); Meadoyl-CoA; NAD; NADH; PA(20:3(5Z,8Z,11Z)/22:4(7Z,10Z,13Z,16Z)); Phosphate; TG(20:3(5Z,8Z,11Z)/22:4(7Z,10Z,13Z,16Z)/20:3(5Z,8Z,11Z)); Water

Reactions:
1. NADH + Dihydroxyacetone phosphate + Hydrogen Ion => NAD + Glycerol 3-phosphate; catalyst: Glycerol-3-phosphate dehydrogenase [NAD(+)], cytoplasmic (GPD1)
2. Meadoyl-CoA + Glycerol 3-phosphate => Coenzyme A + LPA(20:3(5Z,8Z,11Z)/0:0); catalyst: Glycerol-3-phosphate acyltransferase 1, mitochondrial (GPAM)
3. LPA(20:3(5Z,8Z,11Z)/0:0) + Adrenoyl-CoA => Coenzyme A + PA(20:3(5Z,8Z,11Z)/22:4(7Z,10Z,13Z,16Z)); catalyst: 1-acyl-sn-glycerol-3-phosphate acyltransferase alpha (AGPAT1)
4. Water + PA(20:3(5Z,8Z,11Z)/22:4(7Z,10Z,13Z,16Z)) => DG(20:3(5Z,8Z,11Z)/22:4(7Z,10Z,13Z,16Z)/0:0) + Phosphate; catalyst: Phosphatidate phosphatase LPIN1 (LPIN1)
5. DG(20:3(5Z,8Z,11Z)/22:4(7Z,10Z,13Z,16Z)/0:0) + Meadoyl-CoA => Coenzyme A + TG(20:3(5Z,8Z,11Z)/22:4(7Z,10Z,13Z,16Z)/20:3(5Z,8Z,11Z)); catalyst: Diacylglycerol O-acyltransferase 1 (DGAT1)

Linked pathways:
Glycolysis via Dihydroxyacetone phosphate

References:
PMID 18238778, PMID 21873652, PMID 16214399, PMID 8944226, PMID 24549054, PMID 7772607, PMID 14702039, PMID 17974005